2702.93 (emmamglass/bacterialvaginosis_interactions): Glutathione metabolism
Organism: Gardnerella vaginalis
4 reactions and 3 genes.
The model file names no subsystems; reactions are grouped by the subsystem or pathway that their identifiers have in BiGG, VMH, KEGG or MetaCyc, so a group may be only a fragment of its pathway.
Identifiers like btp:D805_0471 are KEGG genes, often of other species, which seem to stand in for this genome's matching genes.

1. Cytosol Aminopeptidase (rxn31689_c), EC 3.4.11.1, 3.4.11.2, 3.4.11.23
   R-S-Cysteinylglycine + H2O <=> R-S-Alanine + Glycine  (cytosol)
   Genes: btp:D805_0471

2. L-cysteinylglycine dipeptidase (rxn32991_c), EC 3.4.11.1, 3.4.11.2, 3.4.11.23
   Cys-Gly + H2O <=> Glycine + L-Cysteine  (cytosol)
   Genes: btp:D805_0471

3. Gamma-Glutamylcysteine Synthetase (rxn27893_c), EC 6.3.2.2
   ATP + L-Glutamate + L-Cysteine => gamma-Glutamylcysteine + ADP + Phosphate + H+  (cytosol)
   Genes: btp:D805_0493

4. Isocitrate Dehydrogenase (Nadp+) (rxn33806_c), EC 1.1.1.42
   NADP + Isocitrate => NADPH + CO2 + 2-Oxoglutarate  (cytosol)
   Genes: smn:SMA_0653

Genes: btp:D805_0471, btp:D805_0493, smn:SMA_0653